# Cardiolipin Biosynthesis CL(22:5(4Z,7Z,10Z,13Z,16Z)/18:0/20:3(11Z,14Z,17Z)/22:6(4Z,7Z,10Z,13Z,16Z,19Z)) (SMP0695551)

Organism: Rattus norvegicus
Category: Metabolite Pathway / Metabolic

## Summary
Cardiolipin (CL) is an important component of the inner mitochondrial membrane where it constitutes about 20% of the total lipid composition. It is essential for the optimal function of numerous enzymes that are involved in mitochondrial energy metabolism (Wikipedia). Cardiolipin biosynthesis occurs mainly in the mitochondria, but there also exists an alternative synthesis route for CDP-diacylglycerol that takes place in the endoplasmic reticulum. This second route may supplement this pathway. All membrane-localized enzymes are coloured dark green in the image. First, dihydroxyacetone phosphate (or glycerone phosphate) from glycolysis is used by the cytosolic enzyme glycerol-3-phosphate dehydrogenase [NAD(+)] to synthesize sn-glycerol 3-phosphate. Second, the mitochondrial outer membrane enzyme glycerol-3-phosphate acyltransferase esterifies an acyl-group to the sn-1 position of sn-glycerol 3-phosphate to form 1-acyl-sn-glycerol 3-phosphate (lysophosphatidic acid or LPA). Third, the enzyme 1-acyl-sn-glycerol-3-phosphate acyltransferase converts LPA into phosphatidic acid (PA or 1,2-diacyl-sn-glycerol 3-phosphate) by esterifying an acyl-group to the sn-2 position of the glycerol backbone. PA is then transferred to the inner mitochondrial membrane to continue cardiolipin synthesis. Fourth, magnesium-dependent phosphatidate cytidylyltransferase catalyzes the conversion of PA into CDP-diacylglycerol. Fifth, CDP-diacylglycerol--glycerol-3-phosphate 3-phosphatidyltransferase synthesizes phosphatidylglycerophosphate (PGP). Sixth, phosphatidylglycerophosphatase and protein-tyrosine phosphatase dephosphorylates PGP to form phosphatidylglycerol (PG). Last, cardiolipin synthase catalyzes the synthesis of cardiolipin by transferring a phosphatidyl group from a second CDP-diacylglycerol to PG. It requires a divalent metal cation cofactor.

## References
PMID 15057822, PMID 22673903, PMID 15489334, PMID 15632090